Ubiquinone and other terpenoid-quinone biosynthesis in Listeria monocytogenes serotype 1/2a str. 02-5993
Subsystem of 1196180.3 (emmamglass/PATHGENN), a genome-scale metabolic model of Listeria monocytogenes serotype 1/2a str. 02-5993. It holds 21 reactions and 22 genes.
The model file names no subsystems; reactions are grouped by the subsystem or pathway that their identifiers have in BiGG, VMH, KEGG or MetaCyc, so a group may be only a fragment of its pathway.
Identifiers like lmn:LM5578_2098 are KEGG genes, often of other species, which seem to stand in for this genome's matching genes.

1. Tyrosine Transaminase (rxn37937_c), EC 2.6.1.1, 2.6.1.5, 2.6.1.57
   L-Tyrosine + 2-Oxoglutarate <-> p-hydroxyphenylpyruvate + L-Glutamate  (cytosol)
   Genes: lmn:LM5578_2098 or lmn:LM5578_2126 or mdv:C5Q96_00430 or pfu:PF0522

2. R08774 (rxn15783_c), EC 2.1.1.201
   2-Polyprenyl-6-methoxy-1,4-benzoquinone + S-Adenosyl-L-methionine <-> 2-Polyprenyl-3-methyl-6-methoxy-1,4-benzoquinone + S-Adenosyl-homocysteine + H+  (cytosol)
   Genes: lmo:lmo1931 or rip:RIEPE_0542 or tba:TERMP_01399

3. S-Adenosyl-L-Methione:Demethylmenaquinone Methyltransferase (rxn06831_c), EC 2.1.1.163
   2dmmq7 + S-Adenosyl-L-methionine <-> S-Adenosyl-homocysteine + H+ + mql7  (cytosol)
   Genes: lmo:lmo1931 or rip:RIEPE_0542 or tba:TERMP_01399

4. S-adenosyl-L-methione:demethylmenaquinol methyltransferase (rxn16584_c), EC 2.1.1.163
   Demethylmenaquinol + S-Adenosyl-L-methionine <-> S-Adenosyl-homocysteine + H+ + Menaquinol  (cytosol)
   Genes: lmo:lmo1931 or rip:RIEPE_0542 or tba:TERMP_01399

5. R05614 (rxn32357_c), EC 2.1.1.64
   2-Octaprenyl-3-methyl-5-hydroxy-6-methoxy-1,4-benzoquinone + S-Adenosyl-L-methionine <-> Ubiquinone-8 + S-Adenosyl-homocysteine + 3 H+  (cytosol)
   Genes: span:AWL63_07680

6. S-Adenosyl-L-Methionine:3-(All-Trans-Octaprenyl)Benzene-1,2-Diol 2-O-Methyltransferase (rxn03395_c), EC 2.1.1.222
   2-Octaprenyl-6-hydroxyphenol + S-Adenosyl-L-methionine <-> 2-Octaprenyl-6-methoxyphenol + S-Adenosyl-homocysteine + H+  (cytosol)
   Genes: span:AWL63_07680

7. S-Adenosyl-L-Methionine:3-Polyprenylcatechol 1-O-Methyltransferase; (rxn33220_c), EC 2.1.1.-, 2.1.1.222
   3-Polyprenylcatechol + S-Adenosyl-L-methionine <-> 2-Polyprenyl-6-methoxyphenol + S-Adenosyl-homocysteine + H+  (cytosol)
   Genes: span:AWL63_07680

8. R08781 (rxn15785_c), EC 2.1.1.114, 2.1.1.64
   2-Polyprenyl-3-methyl-5-hydroxy-6-methoxy-1,4-benzoquinone + S-Adenosyl-L-methionine <-> S-Adenosyl-homocysteine + Q  (cytosol)
   Genes: span:AWL63_07680

9. Nadh:Menaquinone Oxidoreductase (rxn11156_c), EC 1.6.5.2
   NADH + H+ + mql7 <-> NAD + Menaquinol  (cytosol)
   Genes: lmn:LM5578_0470 or cpip:CJF12_05165 or lmn:LM5578_1991 or dgi:Desgi_2643

10. rxn03397_c, EC 2.1.1.201
   2-Octaprenyl-6-methoxy-1,4-benzoquinone + S-Adenosyl-L-methionine -> 2-Octaprenyl-3-methyl-6-methoxy-1,4-benzoquinone + S-Adenosyl-homocysteine + H+  (cytosol)
   Genes: lmo:lmo1931 or rip:RIEPE_0542 or tba:TERMP_01399

11. 4-Hydroxybenzoyl-CoA hydrolase (rxn00965_c), EC 3.1.2.23
   4-Hydroxybenzoyl-CoA + H2O -> 4-Hydroxybenzoate + CoA + H+  (cytosol)
   Genes: pbb:AKN87_06390

12. chorismate pyruvate-lyase (4-hydroxybenzoate-forming) (rxn00966_c), EC 4.1.3.40
   Pyruvate + 4-Hydroxybenzoate -> Chorismate  (cytosol)

13. Menf (rxn19940_c), EC 5.4.4.2, 5.4.99.6
   Chorismate <-> Isochorismate  (cytosol)
   Genes: lmn:LM5578_1823

14. Sephchc Synthase (rxn17648_c), EC 2.2.1.9
   2-Oxoglutarate + H+ + Isochorismate -> CO2 + 2-Succinyl-5-enolpyruvyl-6-hydroxy-3-cyclohexene-1-carboxylate  (cytosol)
   Genes: lmn:LM5578_1822

15. 5-Enolpyruvoyl-6-Hydroxy-2-Succinylcyclohex-3-Ene-1-Carboxylate Pyruvate-Lyase [(1R,6R)-6-Hydroxy-2-Succinylcyclohexa-2,4-Diene-1-Carboxylate-Forming] (rxn25492_c), EC 4.2.99.20
   2-Succinyl-5-enolpyruvyl-6-hydroxy-3-cyclohexene-1-carboxylate -> SHCHC + Pyruvate  (cytosol)
   Genes: lmn:LM5578_1821

16. (1R,6R)-6-hydroxy-2-succinylcyclohexa-2,4-diene-1-carboxylate hydrolyase (2-succinylbenzoate-forming) (rxn20471_c), EC 4.2.1.113
   SHCHC -> Succinylbenzoate + H2O  (cytosol)
   Genes: lmn:LM5578_2715

17. O-Succinylbenzoate:CoA ligase (AMP-forming) (rxn02831_c), EC 6.2.1.26
   Succinylbenzoate + ATP + CoA -> Succinylbenzoyl-CoA + PPi + AMP + H+  (cytosol)
   Genes: lmn:LM5578_1819

18. Naphthoate Synthase (rxn32673_c), EC 4.1.3.36
   H+ + Succinylbenzoyl-CoA <-> H2O + 1,4-Dihydroxy-2-naphthoyl-CoA  (cytosol)
   Genes: lmo:lmo1673

19. 1,4-dihydroxy-2-naphthoyl-CoA hydrolase (rxn25494_c), EC 3.1.2.28
   1,4-Dihydroxy-2-naphthoyl-CoA + H2O -> CoA + H+ + 1-4-Dihydroxy-2-naphthoate  (cytosol)
   Genes: jeo:JMA_25900

20. rxn04673 (rxn04673_c), EC 2.5.1.-
   1-4-Dihydroxy-2-naphthoate + Phytyl diphosphate -> Demethylphylloquinone + CO2 + PPi + 2 H+  (cytosol)
   Genes: cml:BN424_3470 or lmo:lmo1677

21. rxn04674 (rxn04674_c), EC 2.1.1.163
   Demethylphylloquinone + S-Adenosyl-L-methionine -> Vitamin K1 + S-Adenosyl-homocysteine + H+  (cytosol)
   Genes: lmo:lmo1931 or rip:RIEPE_0542 or tba:TERMP_01399